Metabolic pathways - Enterobacteriaceae endosymbiont of Plateumaris pusilla (part 1 of 2)
KEGG pathway eep01100
Organism: Enterobacteriaceae endosymbiont of Plateumaris pusilla (Prokaryotes > Bacteria > Enterobacteria > unclassified Enterobacteriaceae)
Genes are placed on KEGG's reference pathway by orthology. The organism may not use every step.
Class: Pathway map

[Fatty acid biosynthesis, elongation (module M00083, complete in this genome)]
(1) Acetyl-[acyl-carrier protein] + Malonyl-[acyl-carrier protein] <=> Acetoacetyl-[acp]. Acetyl-[acyl-carrier protein] + Malonyl-[acyl-carrier protein] <=> Acetoacetyl-[acp] + CO2 + Acyl-carrier protein (R04355, EC 2.3.1.179). Catalysed by 3-oxoacyl-[acyl-carrier-protein] synthase II: fabF (GJT83_00450).
(2) Acetoacetyl-[acp] <=> (3R)-3-Hydroxybutanoyl-[acyl-carrier protein]. (3R)-3-Hydroxybutanoyl-[acyl-carrier protein] + NADP+ <=> Acetoacetyl-[acp] + NADPH + H+ (R04533, EC 1.1.1.100). Catalysed by 3-oxoacyl-[acyl-carrier protein] reductase: fabG (GJT83_00440).
(3) (3R)-3-Hydroxybutanoyl-[acyl-carrier protein] <=> But-2-enoyl-[acyl-carrier protein]. (3R)-3-Hydroxybutanoyl-[acyl-carrier protein] <=> But-2-enoyl-[acyl-carrier protein] + H2O (R04428, EC 4.2.1.59). Catalysed by 3-hydroxyacyl-[acyl-carrier protein] dehydratase / trans-2-decenoyl-[acyl-carrier protein] isomerase: fabA (GJT83_00970).
(4) But-2-enoyl-[acyl-carrier protein] <=> Butyryl-[acp]. Butyryl-[acp] + NAD+ <=> But-2-enoyl-[acyl-carrier protein] + NADH + H+ (R04429, EC 1.3.1.9). Catalysed by enoyl-[acyl-carrier protein] reductase I: GJT83_00405. Alternatively: Butyryl-[acp] + NADP+ <=> But-2-enoyl-[acyl-carrier protein] + NADPH + H+ (R04430, EC 1.3.1.10). Catalysed by enoyl-[acyl-carrier protein] reductase I: GJT83_00405.
(5) Butyryl-[acp] + Malonyl-[acyl-carrier protein] <=> 3-Oxohexanoyl-[acp]. Butyryl-[acp] + Malonyl-[acyl-carrier protein] <=> 3-Oxohexanoyl-[acp] + CO2 + Acyl-carrier protein (R04952, EC 2.3.1.179). Catalysed by 3-oxoacyl-[acyl-carrier-protein] synthase II: fabF.
(6) 3-Oxohexanoyl-[acp] <=> (3R)-3-Hydroxyhexanoyl-[acyl-carrier protein]. (3R)-3-Hydroxyhexanoyl-[acyl-carrier protein] + NADP+ <=> 3-Oxohexanoyl-[acp] + NADPH + H+ (R04953, EC 1.1.1.100). Catalysed by 3-oxoacyl-[acyl-carrier protein] reductase: fabG.
(7) (3R)-3-Hydroxyhexanoyl-[acyl-carrier protein] <=> trans-Hex-2-enoyl-[acp]. (3R)-3-Hydroxyhexanoyl-[acyl-carrier protein] <=> trans-Hex-2-enoyl-[acp] + H2O (R04954, EC 4.2.1.59). Catalysed by 3-hydroxyacyl-[acyl-carrier protein] dehydratase / trans-2-decenoyl-[acyl-carrier protein] isomerase: fabA.
(8) trans-Hex-2-enoyl-[acp] <=> Hexanoyl-[acp]. Hexanoyl-[acp] + NAD+ <=> trans-Hex-2-enoyl-[acp] + NADH + H+ (R04955, EC 1.3.1.9). Catalysed by enoyl-[acyl-carrier protein] reductase I: GJT83_00405. Alternatively: Hexanoyl-[acp] + NADP+ <=> trans-Hex-2-enoyl-[acp] + NADPH + H+ (R04956, EC 1.3.1.10). Catalysed by enoyl-[acyl-carrier protein] reductase I: GJT83_00405.
(9) Hexanoyl-[acp] + Malonyl-[acyl-carrier protein] <=> 3-Oxooctanoyl-[acp]. Hexanoyl-[acp] + Malonyl-[acyl-carrier protein] <=> 3-Oxooctanoyl-[acp] + CO2 + Acyl-carrier protein (R04957, EC 2.3.1.179). Catalysed by 3-oxoacyl-[acyl-carrier-protein] synthase II: fabF.
(10) 3-Oxooctanoyl-[acp] <=> (3R)-3-Hydroxyoctanoyl-[acyl-carrier protein]. (3R)-3-Hydroxyoctanoyl-[acyl-carrier protein] + NADP+ <=> 3-Oxooctanoyl-[acp] + NADPH + H+ (R04536, EC 1.1.1.100). Catalysed by 3-oxoacyl-[acyl-carrier protein] reductase: fabG.
(11) (3R)-3-Hydroxyoctanoyl-[acyl-carrier protein] <=> trans-Oct-2-enoyl-[acp]. (3R)-3-Hydroxyoctanoyl-[acyl-carrier protein] <=> trans-Oct-2-enoyl-[acp] + H2O (R04537, EC 4.2.1.59). Catalysed by 3-hydroxyacyl-[acyl-carrier protein] dehydratase / trans-2-decenoyl-[acyl-carrier protein] isomerase: fabA.
(12) trans-Oct-2-enoyl-[acp] <=> Octanoyl-[acp]. Octanoyl-[acp] + NAD+ <=> trans-Oct-2-enoyl-[acp] + NADH + H+ (R04958, EC 1.3.1.9). Catalysed by enoyl-[acyl-carrier protein] reductase I: GJT83_00405. Alternatively: Octanoyl-[acp] + NADP+ <=> trans-Oct-2-enoyl-[acp] + NADPH + H+ (R04959, EC 1.3.1.10). Catalysed by enoyl-[acyl-carrier protein] reductase I: GJT83_00405.
(13) Octanoyl-[acp] + Malonyl-[acyl-carrier protein] <=> 3-Oxodecanoyl-[acp]. Octanoyl-[acp] + Malonyl-[acyl-carrier protein] <=> 3-Oxodecanoyl-[acp] + CO2 + Acyl-carrier protein (R04960, EC 2.3.1.179). Catalysed by 3-oxoacyl-[acyl-carrier-protein] synthase II: fabF.
(14) 3-Oxodecanoyl-[acp] <=> (3R)-3-Hydroxydecanoyl-[acyl-carrier protein]. (3R)-3-Hydroxydecanoyl-[acyl-carrier protein] + NADP+ <=> 3-Oxodecanoyl-[acp] + NADPH (R04534, EC 1.1.1.100). Catalysed by 3-oxoacyl-[acyl-carrier protein] reductase: fabG.
(15) (3R)-3-Hydroxydecanoyl-[acyl-carrier protein] <=> trans-Dec-2-enoyl-[acp]. (3R)-3-Hydroxydecanoyl-[acyl-carrier protein] <=> trans-Dec-2-enoyl-[acp] + H2O (R04535, EC 4.2.1.59). Catalysed by 3-hydroxyacyl-[acyl-carrier protein] dehydratase / trans-2-decenoyl-[acyl-carrier protein] isomerase: fabA.
(16) trans-Dec-2-enoyl-[acp] <=> Decanoyl-[acp]. Decanoyl-[acp] + NAD+ <=> trans-Dec-2-enoyl-[acp] + NADH + H+ (R04961, EC 1.3.1.9). Catalysed by enoyl-[acyl-carrier protein] reductase I: GJT83_00405. Alternatively: Decanoyl-[acp] + NADP+ <=> trans-Dec-2-enoyl-[acp] + NADPH + H+ (R04962, EC 1.3.1.10). Catalysed by enoyl-[acyl-carrier protein] reductase I: GJT83_00405.
(17) Decanoyl-[acp] + Malonyl-[acyl-carrier protein] <=> 3-Oxododecanoyl-[acp]. Decanoyl-[acp] + Malonyl-[acyl-carrier protein] <=> 3-Oxododecanoyl-[acp] + CO2 + Acyl-carrier protein (R04963, EC 2.3.1.179). Catalysed by 3-oxoacyl-[acyl-carrier-protein] synthase II: fabF.
(18) 3-Oxododecanoyl-[acp] <=> (3R)-3-Hydroxydodecanoyl-[acyl-carrier protein]. (3R)-3-Hydroxydodecanoyl-[acyl-carrier protein] + NADP+ <=> 3-Oxododecanoyl-[acp] + NADPH + H+ (R04964, EC 1.1.1.100). Catalysed by 3-oxoacyl-[acyl-carrier protein] reductase: fabG.
(19) (3R)-3-Hydroxydodecanoyl-[acyl-carrier protein] <=> trans-Dodec-2-enoyl-[acp]. (3R)-3-Hydroxydodecanoyl-[acyl-carrier protein] <=> trans-Dodec-2-enoyl-[acp] + H2O (R04965, EC 4.2.1.59). Catalysed by 3-hydroxyacyl-[acyl-carrier protein] dehydratase / trans-2-decenoyl-[acyl-carrier protein] isomerase: fabA.
(20) trans-Dodec-2-enoyl-[acp] <=> Dodecanoyl-[acyl-carrier protein]. Dodecanoyl-[acyl-carrier protein] + NAD+ <=> trans-Dodec-2-enoyl-[acp] + NADH + H+ (R04724, EC 1.3.1.9). Catalysed by enoyl-[acyl-carrier protein] reductase I: GJT83_00405. Alternatively: Dodecanoyl-[acyl-carrier protein] + NADP+ <=> trans-Dodec-2-enoyl-[acp] + NADPH + H+ (R04725, EC 1.3.1.10). Catalysed by enoyl-[acyl-carrier protein] reductase I: GJT83_00405.
(21) Dodecanoyl-[acyl-carrier protein] + Malonyl-[acyl-carrier protein] <=> 3-Oxotetradecanoyl-[acp]. Dodecanoyl-[acyl-carrier protein] + Malonyl-[acyl-carrier protein] <=> 3-Oxotetradecanoyl-[acp] + CO2 + Acyl-carrier protein (R04726, EC 2.3.1.179). Catalysed by 3-oxoacyl-[acyl-carrier-protein] synthase II: fabF.
(22) 3-Oxotetradecanoyl-[acp] <=> (3R)-3-Hydroxytetradecanoyl-[acyl-carrier protein]. (3R)-3-Hydroxytetradecanoyl-[acyl-carrier protein] + NADP+ <=> 3-Oxotetradecanoyl-[acp] + NADPH + H+ (R04566, EC 1.1.1.100). Catalysed by 3-oxoacyl-[acyl-carrier protein] reductase: fabG.
(23) (3R)-3-Hydroxytetradecanoyl-[acyl-carrier protein] <=> trans-Tetradec-2-enoyl-[acp]. (3R)-3-Hydroxytetradecanoyl-[acyl-carrier protein] <=> trans-Tetradec-2-enoyl-[acp] + H2O (R04568, EC 4.2.1.59). Catalysed by 3-hydroxyacyl-[acyl-carrier protein] dehydratase / trans-2-decenoyl-[acyl-carrier protein] isomerase: fabA.
(24) trans-Tetradec-2-enoyl-[acp] <=> Tetradecanoyl-[acp]. Tetradecanoyl-[acp] + NAD+ <=> trans-Tetradec-2-enoyl-[acp] + NADH + H+ (R04966, EC 1.3.1.9). Catalysed by enoyl-[acyl-carrier protein] reductase I: GJT83_00405. Alternatively: Tetradecanoyl-[acp] + NADP+ <=> trans-Tetradec-2-enoyl-[acp] + NADPH + H+ (R04967, EC 1.3.1.10). Catalysed by enoyl-[acyl-carrier protein] reductase I: GJT83_00405.
(25) Tetradecanoyl-[acp] + Malonyl-[acyl-carrier protein] <=> 3-Oxohexadecanoyl-[acp]. Tetradecanoyl-[acp] + Malonyl-[acyl-carrier protein] <=> 3-Oxohexadecanoyl-[acp] + CO2 + Acyl-carrier protein (R04968, EC 2.3.1.179). Catalysed by 3-oxoacyl-[acyl-carrier-protein] synthase II: fabF.
(26) 3-Oxohexadecanoyl-[acp] <=> (3R)-3-Hydroxypalmitoyl-[acyl-carrier protein]. (3R)-3-Hydroxypalmitoyl-[acyl-carrier protein] + NADP+ <=> 3-Oxohexadecanoyl-[acp] + NADPH + H+ (R04543, EC 1.1.1.100). Catalysed by 3-oxoacyl-[acyl-carrier protein] reductase: fabG.
(27) (3R)-3-Hydroxypalmitoyl-[acyl-carrier protein] <=> trans-Hexadec-2-enoyl-[acp]. (3R)-3-Hydroxypalmitoyl-[acyl-carrier protein] <=> trans-Hexadec-2-enoyl-[acp] + H2O (R04544, EC 4.2.1.59). Catalysed by 3-hydroxyacyl-[acyl-carrier protein] dehydratase / trans-2-decenoyl-[acyl-carrier protein] isomerase: fabA.
(28) trans-Hexadec-2-enoyl-[acp] <=> Hexadecanoyl-[acp]. Hexadecanoyl-[acp] + NAD+ <=> trans-Hexadec-2-enoyl-[acp] + NADH + H+ (R04969, EC 1.3.1.9). Catalysed by enoyl-[acyl-carrier protein] reductase I: GJT83_00405. Alternatively: Hexadecanoyl-[acp] + NADP+ <=> trans-Hexadec-2-enoyl-[acp] + NADPH + H+ (R04970, EC 1.3.1.10). Catalysed by enoyl-[acyl-carrier protein] reductase I: GJT83_00405.

[Valine/isoleucine biosynthesis, pyruvate => valine / 2-oxobutanoate => isoleucine (module M00019, complete in this genome)]
(1) Pyruvate <=> (S)-2-Acetolactate. (S)-2-Acetolactate + CO2 <=> 2 Pyruvate (R00226, EC 2.2.1.6). Catalysed by acetolactate synthase I/II/III large subunit: GJT83_01020; acetolactate synthase II small subunit: ilvM (GJT83_01015).
(2) (S)-2-Acetolactate <=> 3-Hydroxy-3-methyl-2-oxobutanoic acid (R05071, EC 1.1.1.86). Catalysed by ketol-acid reductoisomerase: ilvC (GJT83_01000).
(3) 3-Hydroxy-3-methyl-2-oxobutanoic acid => (R)-2,3-Dihydroxy-3-methylbutanoate. (R)-2,3-Dihydroxy-3-methylbutanoate + NADP+ <=> 3-Hydroxy-3-methyl-2-oxobutanoic acid + NADPH + H+ (R04440, EC 1.1.1.86). Catalysed by ketol-acid reductoisomerase: ilvC.
  Alternative to steps 2-3: (S)-2-Acetolactate => (R)-2,3-Dihydroxy-3-methylbutanoate. (R)-2,3-Dihydroxy-3-methylbutanoate + NADP+ <=> (S)-2-Acetolactate + NADPH + H+ (R04439, EC 1.1.1.86). Catalysed by ketol-acid reductoisomerase: ilvC.
(4) (R)-2,3-Dihydroxy-3-methylbutanoate <=> 3-Methyl-2-oxobutanoic acid. (R)-2,3-Dihydroxy-3-methylbutanoate <=> 3-Methyl-2-oxobutanoic acid + H2O (R04441, EC 4.2.1.9). Catalysed by dihydroxy-acid dehydratase: ilvD (GJT83_01005).
(5) 3-Methyl-2-oxobutanoic acid <=> L-Valine. L-Valine + 2-Oxoglutarate <=> 3-Methyl-2-oxobutanoic acid + L-Glutamate (R01214, EC 2.6.1.42). Catalysed by branched-chain amino acid aminotransferase: GJT83_01010.
(6) New starting compound: 2-Oxobutanoate <=> (S)-2-Aceto-2-hydroxybutanoate. Pyruvate + 2-Oxobutanoate <=> (S)-2-Aceto-2-hydroxybutanoate + CO2 (R08648, EC 2.2.1.6). Catalysed by acetolactate synthase I/II/III large subunit: GJT83_01020; acetolactate synthase II small subunit: ilvM.
(7) (S)-2-Aceto-2-hydroxybutanoate <=> (R)-3-Hydroxy-3-methyl-2-oxopentanoate (R05069, EC 1.1.1.86). Catalysed by ketol-acid reductoisomerase: ilvC.
(8) (R)-3-Hydroxy-3-methyl-2-oxopentanoate => (R)-2,3-Dihydroxy-3-methylpentanoate. (R)-2,3-Dihydroxy-3-methylpentanoate + NADP+ <=> (R)-3-Hydroxy-3-methyl-2-oxopentanoate + NADPH + H+ (R05068, EC 1.1.1.86). Catalysed by ketol-acid reductoisomerase: ilvC.
(9) (R)-2,3-Dihydroxy-3-methylpentanoate <=> (S)-3-Methyl-2-oxopentanoic acid. (R)-2,3-Dihydroxy-3-methylpentanoate <=> (S)-3-Methyl-2-oxopentanoic acid + H2O (R05070, EC 4.2.1.9). Catalysed by dihydroxy-acid dehydratase: ilvD.
(10) (S)-3-Methyl-2-oxopentanoic acid <=> L-Isoleucine. L-Isoleucine + 2-Oxoglutarate <=> (S)-3-Methyl-2-oxopentanoic acid + L-Glutamate (R02199, EC 2.6.1.42). Catalysed by branched-chain amino acid aminotransferase: GJT83_01010.

[Methionine biosynthesis, aspartate => homoserine => methionine (module M00017, complete in this genome)]
(1) L-Aspartate <=> 4-Phospho-L-aspartate. ATP + L-Aspartate <=> ADP + 4-Phospho-L-aspartate (R00480, EC 2.7.2.4). Catalysed by bifunctional aspartokinase / homoserine dehydrogenase 1: thrA (GJT83_02040).
(2) 4-Phospho-L-aspartate <=> L-Aspartate 4-semialdehyde. L-Aspartate 4-semialdehyde + Orthophosphate + NADP+ <=> 4-Phospho-L-aspartate + NADPH + H+ (R02291, EC 1.2.1.11). Catalysed by aspartate-semialdehyde dehydrogenase: asd (GJT83_01785).
(3) L-Aspartate 4-semialdehyde <=> L-Homoserine. L-Homoserine + NAD+ <=> L-Aspartate 4-semialdehyde + NADH + H+ (R01773, EC 1.1.1.3). Catalysed by bifunctional aspartokinase / homoserine dehydrogenase 1: thrA. Alternatively: L-Homoserine + NADP+ <=> L-Aspartate 4-semialdehyde + NADPH + H+ (R01775, EC 1.1.1.3). Catalysed by bifunctional aspartokinase / homoserine dehydrogenase 1: thrA.
(4) L-Homoserine <=> O-Succinyl-L-homoserine. Succinyl-CoA + L-Homoserine <=> CoA + O-Succinyl-L-homoserine (R01777, EC 2.3.1.46). Catalysed by homoserine O-succinyltransferase/O-acetyltransferase: metA (GJT83_01175).
(5) O-Succinyl-L-homoserine <=> L-Cystathionine. O-Succinyl-L-homoserine + L-Cysteine <=> L-Cystathionine + Succinate (R03260, EC 2.5.1.48). Catalysed by cystathionine gamma-synthase: metB (GJT83_00080).
(6) From the product of step 3: L-Homoserine <=> O-Phospho-L-homoserine. ATP + L-Homoserine <=> ADP + O-Phospho-L-homoserine (R01771, EC 2.7.1.39). Catalysed by homoserine kinase: thrB (GJT83_02035).
(7) O-Phospho-L-homoserine <=> L-Cystathionine. Reaction R13363. No gene is listed for this step.
(8) L-Cystathionine <=> L-Homocysteine. L-Cystathionine + H2O <=> L-Homocysteine + Ammonia + Pyruvate (R01286, EC 4.4.1.13). Catalysed by cysteine-S-conjugate beta-lyase: GJT83_02285.
(9) L-Homocysteine <=> L-Methionine. 5-Methyltetrahydropteroyltri-L-glutamate + L-Homocysteine <=> Tetrahydropteroyltri-L-glutamate + L-Methionine (R04405, EC 2.1.1.14). Catalysed by 5-methyltetrahydropteroyltriglutamate--homocysteine methyltransferase: metE (GJT83_00195).

[Shikimate pathway, phosphoenolpyruvate + erythrose-4P => chorismate (module M00022, complete in this genome)]
(1) Phosphoenolpyruvate + D-Erythrose 4-phosphate <=> 2-Dehydro-3-deoxy-D-arabino-heptonate 7-phosphate. Phosphoenolpyruvate + D-Erythrose 4-phosphate + H2O <=> 2-Dehydro-3-deoxy-D-arabino-heptonate 7-phosphate + Orthophosphate (R01826, EC 2.5.1.54). Catalysed by 3-deoxy-7-phosphoheptulonate synthase: GJT83_02050.
(2) 2-Dehydro-3-deoxy-D-arabino-heptonate 7-phosphate <=> 3-Dehydroquinate. 2-Dehydro-3-deoxy-D-arabino-heptonate 7-phosphate <=> 3-Dehydroquinate + Orthophosphate (R03083, EC 4.2.3.4). Catalysed by 3-dehydroquinate synthase: aroB (GJT83_01835).
(3) 3-Dehydroquinate <=> 3-Dehydroshikimate. 3-Dehydroquinate <=> 3-Dehydroshikimate + H2O (R03084, EC 4.2.1.10). Catalysed by 3-dehydroquinate dehydratase II: aroQ (GJT83_00030).
(4) 3-Dehydroshikimate <=> Shikimate. Shikimate + NADP+ <=> 3-Dehydroshikimate + NADPH + H+ (R02413, EC 1.1.1.25). Catalysed by shikimate dehydrogenase: aroE (GJT83_01340).
(5) Shikimate <=> Shikimate 3-phosphate. ATP + Shikimate <=> ADP + Shikimate 3-phosphate (R02412, EC 2.7.1.71). Catalysed by shikimate kinase: aroK (GJT83_01830).
(6) Shikimate 3-phosphate <=> 5-O-(1-Carboxyvinyl)-3-phosphoshikimate. Phosphoenolpyruvate + Shikimate 3-phosphate <=> Orthophosphate + 5-O-(1-Carboxyvinyl)-3-phosphoshikimate (R03460, EC 2.5.1.19). Catalysed by 3-phosphoshikimate 1-carboxyvinyltransferase: aroA (GJT83_01570).
(7) 5-O-(1-Carboxyvinyl)-3-phosphoshikimate <=> Chorismate. 5-O-(1-Carboxyvinyl)-3-phosphoshikimate <=> Chorismate + Orthophosphate (R01714, EC 4.2.3.5). Catalysed by chorismate synthase: aroC (GJT83_00820).

[Tryptophan biosynthesis, chorismate => tryptophan (module M00023, complete in this genome)]
(1) Chorismate <=> Anthranilate. Chorismate + Ammonia <=> Anthranilate + Pyruvate + H2O (R00985, EC 4.1.3.27). Catalysed by anthranilate synthase component I: GJT83_00520; anthranilate synthase component II: GJT83_00515. Alternatively: Chorismate + L-Glutamine <=> Anthranilate + Pyruvate + L-Glutamate (R00986, EC 4.1.3.27). Catalysed by anthranilate synthase component I: GJT83_00520; anthranilate synthase component II: GJT83_00515.
(2) Anthranilate <=> N-(5-Phospho-D-ribosyl)anthranilate. N-(5-Phospho-D-ribosyl)anthranilate + Diphosphate <=> Anthranilate + 5-Phospho-alpha-D-ribose 1-diphosphate (R01073, EC 2.4.2.18). Catalysed by anthranilate phosphoribosyltransferase: trpD (GJT83_00510).
(3) N-(5-Phospho-D-ribosyl)anthranilate <=> 1-(2-Carboxyphenylamino)-1-deoxy-D-ribulose 5-phosphate (R03509, EC 5.3.1.24). Catalysed by indole-3-glycerol phosphate synthase / phosphoribosylanthranilate isomerase: trpCF (GJT83_00505).
(4) 1-(2-Carboxyphenylamino)-1-deoxy-D-ribulose 5-phosphate <=> Indoleglycerol phosphate. 1-(2-Carboxyphenylamino)-1-deoxy-D-ribulose 5-phosphate <=> Indoleglycerol phosphate + CO2 + H2O (R03508, EC 4.1.1.48). Catalysed by indole-3-glycerol phosphate synthase / phosphoribosylanthranilate isomerase: trpCF.
(5) Indoleglycerol phosphate <=> L-Tryptophan. L-Serine + Indoleglycerol phosphate <=> L-Tryptophan + D-Glyceraldehyde 3-phosphate + H2O (R02722, EC 4.2.1.20). Catalysed by tryptophan synthase alpha chain: trpA (GJT83_00495); tryptophan synthase beta chain: trpB (GJT83_00500).

[Glycolysis, core module involving three-carbon compounds (module M00002, complete in this genome)]
(1) Glycerone phosphate <=> D-Glyceraldehyde 3-phosphate. D-Glyceraldehyde 3-phosphate <=> Glycerone phosphate (R01015, EC 5.3.1.1). Catalysed by triosephosphate isomerase (TIM): GJT83_01040.
(2) D-Glyceraldehyde 3-phosphate <=> 3-Phospho-D-glyceroyl phosphate. D-Glyceraldehyde 3-phosphate + Orthophosphate + NAD+ <=> 3-Phospho-D-glyceroyl phosphate + NADH + H+ (R01061, EC 1.2.1.12). Catalysed by glyceraldehyde 3-phosphate dehydrogenase (phosphorylating): gap (GJT83_00480).
(3) 3-Phospho-D-glyceroyl phosphate <=> 3-Phospho-D-glycerate. ATP + 3-Phospho-D-glycerate <=> ADP + 3-Phospho-D-glyceroyl phosphate (R01512, EC 2.7.2.3). Catalysed by phosphoglycerate kinase: pgk (GJT83_00690).
(4) 3-Phospho-D-glycerate <=> 2-Phospho-D-glycerate. 2-Phospho-D-glycerate <=> 3-Phospho-D-glycerate (R01518, EC 5.4.2.11). Catalysed by 2,3-bisphosphoglycerate-dependent phosphoglycerate mutase: gpmA (GJT83_00350).
(5) 2-Phospho-D-glycerate <=> Phosphoenolpyruvate. 2-Phospho-D-glycerate <=> Phosphoenolpyruvate + H2O (R00658, EC 4.2.1.11). Catalysed by enolase 1/2/3: GJT83_02380.
(6) Phosphoenolpyruvate <=> Pyruvate. ATP + Pyruvate <=> ADP + Phosphoenolpyruvate (R00200, EC 2.7.1.40). Catalysed by pyruvate kinase: pykF (GJT83_01905).

[Leucine biosynthesis, 2-oxoisovalerate => 2-oxoisocaproate (module M00432, complete in this genome)]
(1) 3-Methyl-2-oxobutanoic acid + Acetyl-CoA <=> alpha-Isopropylmalate. alpha-Isopropylmalate + CoA <=> Acetyl-CoA + 3-Methyl-2-oxobutanoic acid + H2O (R01213, EC 2.3.3.13). Catalysed by 2-isopropylmalate synthase: leuA (GJT83_00270).
(2) alpha-Isopropylmalate => (2R,3S)-3-Isopropylmalate. alpha-Isopropylmalate <=> 2-Isopropylmaleate + H2O (R03968, EC 4.2.1.33). Catalysed by 3-isopropylmalate/(R)-2-methylmalate dehydratase large subunit: leuC (GJT83_00280); 3-isopropylmalate/(R)-2-methylmalate dehydratase small subunit: leuD (GJT83_00285). Then: (2R,3S)-3-Isopropylmalate <=> 2-Isopropylmaleate + H2O (R04001, EC 4.2.1.33). Catalysed by 3-isopropylmalate/(R)-2-methylmalate dehydratase large subunit: leuC; 3-isopropylmalate/(R)-2-methylmalate dehydratase small subunit: leuD.
(3) (2R,3S)-3-Isopropylmalate <=> 4-Methyl-2-oxopentanoate. (2R,3S)-3-Isopropylmalate + NAD+ <=> (2S)-2-Isopropyl-3-oxosuccinate + NADH + H+ (R04426, EC 1.1.1.85). Catalysed by 3-isopropylmalate dehydrogenase: leuB (GJT83_00275). Then: 4-Methyl-2-oxopentanoate + CO2 <=> (2S)-2-Isopropyl-3-oxosuccinate (R01652). Non-enzymatic.

[Lipoic acid biosynthesis, plants and bacteria, octanoyl-ACP => dihydrolipoyl-E2/H (module M00881, complete in this genome)]
(1) Octanoyl-[acp] <=> [Lipoyl-carrier protein E2]-N6-octanoyl-L-lysine. Octanoyl-[acp] + Lipoyl-carrier protein E2 <=> [Lipoyl-carrier protein E2]-N6-octanoyl-L-lysine + Acyl-carrier protein (R12427, EC 2.3.1.181). Catalysed by lipoyl(octanoyl) transferase: lipB (GJT83_00390).
(2) [Lipoyl-carrier protein E2]-N6-octanoyl-L-lysine <=> Enzyme N6-(dihydrolipoyl)lysine. [Lipoyl-carrier protein E2]-N6-octanoyl-L-lysine + [Fe-S] cluster scaffold protein carrying a [4Fe-4S]2+ cluster + 2 S-Adenosyl-L-methionine + 2 Reduced [2Fe-2S] ferredoxin + 8 H+ <=> Enzyme N6-(dihydrolipoyl)lysine + [Fe-S] cluster scaffold protein + 2 Hydrogen sulfide + 4 Fe2+ + 2 L-Methionine + 2 5'-Deoxyadenosine + 2 Oxidized [2Fe-2S] ferredoxin (R12423, EC 2.8.1.8). Catalysed by lipoyl synthase: lipA (GJT83_00395).
(3) From the substrate of step 1: Octanoyl-[acp] <=> [Glycine cleavage system H]-N6-octanoyl-L-lysine. Octanoyl-[acp] + Glycine cleavage system H <=> [Glycine cleavage system H]-N6-octanoyl-L-lysine + Acyl-carrier protein (R12428, EC 2.3.1.181). Catalysed by lipoyl(octanoyl) transferase: lipB.
(4) [Glycine cleavage system H]-N6-octanoyl-L-lysine <=> Dihydrolipoylprotein. [Glycine cleavage system H]-N6-octanoyl-L-lysine + [Fe-S] cluster scaffold protein carrying a [4Fe-4S]2+ cluster + 2 S-Adenosyl-L-methionine + 2 Reduced [2Fe-2S] ferredoxin + 8 H+ <=> Dihydrolipoylprotein + [Fe-S] cluster scaffold protein + 2 Hydrogen sulfide + 4 Fe2+ + 2 L-Methionine + 2 5'-Deoxyadenosine + 2 Oxidized [2Fe-2S] ferredoxin (R12424, EC 2.8.1.8). Catalysed by lipoyl synthase: lipA.

[Phosphate acetyltransferase-acetate kinase pathway, acetyl-CoA => acetate (module M00579, complete in this genome)]
(1) Acetyl-CoA <=> Acetyl phosphate. Acetyl-CoA + Orthophosphate <=> CoA + Acetyl phosphate (R00230, EC 2.3.1.8). Catalysed by phosphate acetyltransferase: GJT83_00355.
(2) Acetyl phosphate <=> Acetate. ATP + Acetate <=> ADP + Acetyl phosphate (R00315, EC 2.7.2.1). Catalysed by acetate kinase: GJT83_00360.

[Histidine biosynthesis, PRPP => histidine (module M00026, partly present)]
(1) 5-Phospho-alpha-D-ribose 1-diphosphate <=> 1-(5-Phospho-D-ribosyl)-ATP. 1-(5-Phospho-D-ribosyl)-ATP + Diphosphate <=> ATP + 5-Phospho-alpha-D-ribose 1-diphosphate (R01071, EC 2.4.2.17). Catalysed by ATP phosphoribosyltransferase: hisG (GJT83_00660).
(2) 1-(5-Phospho-D-ribosyl)-ATP <=> Phosphoribosyl-AMP. 1-(5-Phospho-D-ribosyl)-ATP + H2O <=> Phosphoribosyl-AMP + Diphosphate (R04035, EC 3.6.1.31). Catalysed by phosphoribosyl-AMP cyclohydrolase / phosphoribosyl-ATP pyrophosphohydrolase: GJT83_00630.
(3) Phosphoribosyl-AMP <=> 5-(5-Phospho-D-ribosylaminoformimino)-1-(5-phosphoribosyl)-imidazole-4-carboxamide. Phosphoribosyl-AMP + H2O <=> 5-(5-Phospho-D-ribosylaminoformimino)-1-(5-phosphoribosyl)-imidazole-4-carboxamide (R04037, EC 3.5.4.19). Catalysed by phosphoribosyl-AMP cyclohydrolase / phosphoribosyl-ATP pyrophosphohydrolase: GJT83_00630.
(4) 5-(5-Phospho-D-ribosylaminoformimino)-1-(5-phosphoribosyl)-imidazole-4-carboxamide <=> N-(5'-Phospho-D-1'-ribulosylformimino)-5-amino-1-(5''-phospho-D-ribosyl)-4-imidazolecarboxamide (R04640, EC 5.3.1.16). Catalysed by phosphoribosylformimino-5-aminoimidazole carboxamide ribotide isomerase: hisA (GJT83_00640).
(5) N-(5'-Phospho-D-1'-ribulosylformimino)-5-amino-1-(5''-phospho-D-ribosyl)-4-imidazolecarboxamide <=> D-erythro-1-(Imidazol-4-yl)glycerol 3-phosphate. N-(5'-Phospho-D-1'-ribulosylformimino)-5-amino-1-(5''-phospho-D-ribosyl)-4-imidazolecarboxamide + L-Glutamine <=> D-erythro-1-(Imidazol-4-yl)glycerol 3-phosphate + 1-(5'-Phosphoribosyl)-5-amino-4-imidazolecarboxamide + L-Glutamate (R04558, EC 4.3.2.10). Catalysed by imidazole glycerol-phosphate synthase subunit HisF: hisF (GJT83_00635); imidazole glycerol-phosphate synthase subunit HisH: hisH (GJT83_00645).
(6) D-erythro-1-(Imidazol-4-yl)glycerol 3-phosphate <=> 3-(Imidazol-4-yl)-2-oxopropyl phosphate. D-erythro-1-(Imidazol-4-yl)glycerol 3-phosphate <=> 3-(Imidazol-4-yl)-2-oxopropyl phosphate + H2O (R03457, EC 4.2.1.19). Catalysed by imidazoleglycerol-phosphate dehydratase / histidinol-phosphatase: hisB (GJT83_00650).
(7) 3-(Imidazol-4-yl)-2-oxopropyl phosphate <=> L-Histidinol phosphate. Reaction R03243. No gene is listed for this step.
(8) L-Histidinol phosphate <=> L-Histidinol. L-Histidinol phosphate + H2O <=> L-Histidinol + Orthophosphate (R03013, EC 3.1.3.15). Catalysed by imidazoleglycerol-phosphate dehydratase / histidinol-phosphatase: hisB.
(9) L-Histidinol <=> L-Histidinal. L-Histidinol + NAD+ <=> L-Histidinal + NADH + H+ (R03012, EC 1.1.1.23). Catalysed by histidinol dehydrogenase: hisC (GJT83_00655).
(10) L-Histidinal <=> L-Histidine. L-Histidinal + H2O + NAD+ <=> L-Histidine + NADH + H+ (R01163, EC 1.1.1.23). Catalysed by histidinol dehydrogenase: hisC.

[Glycolysis (Embden-Meyerhof pathway), glucose => pyruvate (module M00001, partly present)]
(1) alpha-D-Glucose <=> alpha-D-Glucose 6-phosphate. Reaction R01786 or R02189 or R09085. No gene is listed for this step.
(2) alpha-D-Glucose 6-phosphate <=> D-Fructose 6-phosphate (R13199, EC 5.3.1.9). Catalysed by glucose-6-phosphate isomerase: GJT83_01640.
(3) D-Fructose 6-phosphate <=> D-Fructose 1,6-bisphosphate. ATP + D-Fructose 6-phosphate <=> ADP + D-Fructose 1,6-bisphosphate (R00756, EC 2.7.1.11). Catalysed by 6-phosphofructokinase 1: pfkA (GJT83_00315).
(4) D-Fructose 1,6-bisphosphate <=> Glycerone phosphate + D-Glyceraldehyde 3-phosphate (R01068, EC 4.1.2.13). Catalysed by fructose-bisphosphate aldolase, class II: fbaA (GJT83_00685).
(5) Glycerone phosphate <=> D-Glyceraldehyde 3-phosphate. Reaction R01015 (GJT83_01040), as in step 1 of module M00002.
(6) D-Glyceraldehyde 3-phosphate <=> 3-Phospho-D-glyceroyl phosphate. Reaction R01061 (gap), as in step 2 of module M00002.
(7) 3-Phospho-D-glyceroyl phosphate <=> 3-Phospho-D-glycerate. Reaction R01512 (pgk), as in step 3 of module M00002.
(8) 3-Phospho-D-glycerate <=> 2-Phospho-D-glycerate. Reaction R01518 (gpmA), as in step 4 of module M00002.
(9) 2-Phospho-D-glycerate <=> Phosphoenolpyruvate. Reaction R00658 (GJT83_02380), as in step 5 of module M00002.
(10) Phosphoenolpyruvate <=> Pyruvate. Reaction R00200 (pykF), as in step 6 of module M00002.

[Lysine biosynthesis, succinyl-DAP pathway, aspartate => lysine (module M00016, partly present)]
(1) L-Aspartate <=> 4-Phospho-L-aspartate. Reaction R00480 (thrA), as in step 1 of module M00017.
(2) 4-Phospho-L-aspartate <=> L-Aspartate 4-semialdehyde. Reaction R02291 (asd), as in step 2 of module M00017.
(3) L-Aspartate 4-semialdehyde <=> (2S,4S)-4-Hydroxy-2,3,4,5-tetrahydrodipicolinate. L-Aspartate 4-semialdehyde + Pyruvate <=> (2S,4S)-4-Hydroxy-2,3,4,5-tetrahydrodipicolinate + H2O (R10147, EC 4.3.3.7). Catalysed by 4-hydroxy-tetrahydrodipicolinate synthase: dapA (GJT83_00295).
(4) (2S,4S)-4-Hydroxy-2,3,4,5-tetrahydrodipicolinate <=> 2,3,4,5-Tetrahydrodipicolinate. 2,3,4,5-Tetrahydrodipicolinate + NAD+ + H2O <=> (2S,4S)-4-Hydroxy-2,3,4,5-tetrahydrodipicolinate + NADH + H+ (R04198, EC 1.17.1.8). Catalysed by 4-hydroxy-tetrahydrodipicolinate reductase: dapB (GJT83_00325). Alternatively: 2,3,4,5-Tetrahydrodipicolinate + NADP+ + H2O <=> (2S,4S)-4-Hydroxy-2,3,4,5-tetrahydrodipicolinate + NADPH + H+ (R04199, EC 1.17.1.8). Catalysed by 4-hydroxy-tetrahydrodipicolinate reductase: dapB.
(5) 2,3,4,5-Tetrahydrodipicolinate <=> N-Succinyl-2-L-amino-6-oxoheptanedioate. Succinyl-CoA + 2,3,4,5-Tetrahydrodipicolinate + H2O <=> CoA + N-Succinyl-2-L-amino-6-oxoheptanedioate (R04365, EC 2.3.1.117). Catalysed by 2,3,4,5-tetrahydropyridine-2,6-dicarboxylate N-succinyltransferase: dapD (GJT83_00200).
(6) N-Succinyl-2-L-amino-6-oxoheptanedioate <=> N-Succinyl-LL-2,6-diaminoheptanedioate. Reaction R04475. No gene is listed for this step.
(7) N-Succinyl-LL-2,6-diaminoheptanedioate <=> LL-2,6-Diaminoheptanedioate. N-Succinyl-LL-2,6-diaminoheptanedioate + H2O <=> Succinate + LL-2,6-Diaminoheptanedioate (R02734, EC 3.5.1.18). Catalysed by succinyl-diaminopimelate desuccinylase: dapE (GJT83_01135).
(8) LL-2,6-Diaminoheptanedioate <=> meso-2,6-Diaminoheptanedioate (R02735, EC 5.1.1.7). Catalysed by diaminopimelate epimerase: dapF (GJT83_01070).
(9) meso-2,6-Diaminoheptanedioate <=> L-Lysine. meso-2,6-Diaminoheptanedioate <=> L-Lysine + CO2 (R00451, EC 4.1.1.20). Catalysed by diaminopimelate decarboxylase: lysA (GJT83_02250).

[Reductive pentose phosphate cycle (Calvin cycle) (module M00165, partly present)]
(1) CO2 + D-Ribulose 1,5-bisphosphate <=> 3-Phospho-D-glycerate. Reaction R00024. No gene is listed for this step.
(2) 3-Phospho-D-glycerate <=> 3-Phospho-D-glyceroyl phosphate. Reaction R01512 (pgk), as in step 3 of module M00002.
(3) 3-Phospho-D-glyceroyl phosphate <=> D-Glyceraldehyde 3-phosphate. Reaction R01061 (gap), as in step 2 of module M00002.
(4) D-Glyceraldehyde 3-phosphate <=> Glycerone phosphate. Reaction R01015 (GJT83_01040), as in step 1 of module M00002.
(5) D-Glyceraldehyde 3-phosphate + Glycerone phosphate <=> D-Fructose 1,6-bisphosphate. Reaction R01068 (fbaA), as in step 4 of module M00001.
(6) D-Fructose 1,6-bisphosphate <=> D-Fructose 6-phosphate. Reaction R00762. No gene is listed for this step.
(7) D-Fructose 6-phosphate + D-Glyceraldehyde 3-phosphate <=> D-Erythrose 4-phosphate + D-Xylulose 5-phosphate (R01067, EC 2.2.1.1). Catalysed by transketolase: tkt (GJT83_00695).
(8) D-Erythrose 4-phosphate + Glycerone phosphate <=> Sedoheptulose 1,7-bisphosphate. Sedoheptulose 1,7-bisphosphate <=> Glycerone phosphate + D-Erythrose 4-phosphate (R01829, EC 4.1.2.13). Catalysed by fructose-bisphosphate aldolase, class II: fbaA.
(9) From the product of step 7: D-Erythrose 4-phosphate + D-Fructose 6-phosphate <=> Sedoheptulose 7-phosphate + D-Glyceraldehyde 3-phosphate. Reaction R08575. No gene is listed for this step.
(10) From the product of step 8: Sedoheptulose 1,7-bisphosphate <=> Sedoheptulose 7-phosphate. Reaction R01845. No gene is listed for this step.
(11) Sedoheptulose 7-phosphate + D-Glyceraldehyde 3-phosphate <=> D-Ribose 5-phosphate + D-Xylulose 5-phosphate (R01641, EC 2.2.1.1). Catalysed by transketolase: tkt.
(12) D-Ribose 5-phosphate <=> D-Ribulose 5-phosphate (R01056, EC 5.3.1.6). Catalysed by ribose 5-phosphate isomerase A: rpiA (GJT83_01065).
(13) From the product of step 11: D-Xylulose 5-phosphate <=> D-Ribulose 5-phosphate. D-Ribulose 5-phosphate <=> D-Xylulose 5-phosphate (R01529, EC 5.1.3.1). Catalysed by ribulose-phosphate 3-epimerase: rpe (GJT83_01840).
(14) D-Ribulose 5-phosphate <=> D-Ribulose 1,5-bisphosphate. Reaction R01523. No gene is listed for this step.

[Riboflavin biosynthesis, plants and bacteria, GTP => riboflavin/FMN/FAD (module M00125, partly present)]
(1) GTP <=> 2,5-Diamino-6-(5-phospho-D-ribosylamino)pyrimidin-4(3H)-one. GTP + 4 H2O <=> Formate + 2,5-Diamino-6-(5-phospho-D-ribosylamino)pyrimidin-4(3H)-one + 2 Orthophosphate (R00425, EC 3.5.4.25). Catalysed by GTP cyclohydrolase II: ribA (GJT83_01945).
(2) 2,5-Diamino-6-(5-phospho-D-ribosylamino)pyrimidin-4(3H)-one <=> 5-Amino-6-(5'-phosphoribosylamino)uracil. 2,5-Diamino-6-(5-phospho-D-ribosylamino)pyrimidin-4(3H)-one + H2O <=> 5-Amino-6-(5'-phosphoribosylamino)uracil + Ammonia (R03459, EC 3.5.4.26). Catalysed by diaminohydroxyphosphoribosylaminopyrimidine deaminase / 5-amino-6-(5-phosphoribosylamino)uracil reductase: ribD (GJT83_00265).
(3) 5-Amino-6-(5'-phosphoribosylamino)uracil <=> 5-Amino-6-(5'-phospho-D-ribitylamino)uracil. 5-Amino-6-(5'-phospho-D-ribitylamino)uracil + NADP+ <=> 5-Amino-6-(5'-phosphoribosylamino)uracil + NADPH + H+ (R03458, EC 1.1.1.193). Catalysed by diaminohydroxyphosphoribosylaminopyrimidine deaminase / 5-amino-6-(5-phosphoribosylamino)uracil reductase: ribD.
(4) 5-Amino-6-(5'-phospho-D-ribitylamino)uracil <=> 5-Amino-6-(1-D-ribitylamino)uracil. Reaction R07280. No gene is listed for this step.
(5) New starting compound: D-Ribulose 5-phosphate <=> L-3,4-Dihydroxybutan-2-one 4-phosphate. D-Ribulose 5-phosphate <=> L-3,4-Dihydroxybutan-2-one 4-phosphate + Formate (R07281, EC 4.1.99.12). Catalysed by 3,4-dihydroxy 2-butanone 4-phosphate synthase: ribB (GJT83_01285).
(6) 5-Amino-6-(1-D-ribitylamino)uracil + L-3,4-Dihydroxybutan-2-one 4-phosphate <=> 6,7-Dimethyl-8-(D-ribityl)lumazine. 5-Amino-6-(1-D-ribitylamino)uracil + L-3,4-Dihydroxybutan-2-one 4-phosphate <=> 6,7-Dimethyl-8-(D-ribityl)lumazine + 2 H2O + Orthophosphate (R04457, EC 2.5.1.78). Catalysed by 6,7-dimethyl-8-ribityllumazine synthase: ribE (GJT83_00260).
(7) 6,7-Dimethyl-8-(D-ribityl)lumazine <=> Riboflavin. 2 6,7-Dimethyl-8-(D-ribityl)lumazine <=> Riboflavin + 5-Amino-6-(1-D-ribitylamino)uracil (R00066, EC 2.5.1.9). Catalysed by riboflavin synthase: GJT83_00585.
(8) Riboflavin <=> FMN. Reaction R00549. No gene is listed for this step.
(9) FMN <=> FAD. Reaction R00161. No gene is listed for this step.

[Pimeloyl-ACP biosynthesis, BioC-BioH pathway, malonyl-ACP => pimeloyl-ACP (module M00572, partly present)]
(1) Malonyl-[acyl-carrier protein] <=> Malonyl-[acp] methyl ester. Reaction R09543. No gene is listed for this step.
(2) Malonyl-[acp] methyl ester <=> 3-Ketoglutaryl-[acp] methyl ester. Malonyl-[acp] methyl ester + Malonyl-[acyl-carrier protein] <=> 3-Ketoglutaryl-[acp] methyl ester + CO2 + Acyl-carrier protein (R10115, EC 2.3.1.179). Catalysed by 3-oxoacyl-[acyl-carrier-protein] synthase II: fabF.
(3) 3-Ketoglutaryl-[acp] methyl ester <=> 3-Hydroxyglutaryl-[acp] methyl ester. 3-Ketoglutaryl-[acp] methyl ester + NADPH + H+ <=> 3-Hydroxyglutaryl-[acp] methyl ester + NADP+ (R10116, EC 1.1.1.100). Catalysed by 3-oxoacyl-[acyl-carrier protein] reductase: fabG.
(4) 3-Hydroxyglutaryl-[acp] methyl ester <=> Enoylglutaryl-[acp] methyl ester. Reaction R10117. No gene is listed for this step.
(5) Enoylglutaryl-[acp] methyl ester <=> Glutaryl-[acp] methyl ester. Enoylglutaryl-[acp] methyl ester + NADPH + H+ <=> Glutaryl-[acp] methyl ester + NADP+ (R10118, EC 1.3.1.10). Catalysed by enoyl-[acyl-carrier protein] reductase I: GJT83_00405.
(6) Glutaryl-[acp] methyl ester <=> 3-Ketopimeloyl-[acp] methyl ester. Glutaryl-[acp] methyl ester + Malonyl-[acyl-carrier protein] <=> 3-Ketopimeloyl-[acp] methyl ester + CO2 + Acyl-carrier protein (R10119, EC 2.3.1.179). Catalysed by 3-oxoacyl-[acyl-carrier-protein] synthase II: fabF.
